AGORA 1.03 Ralstonia sp. 5_7_47FAA: NAD metabolism
Organism: Ralstonia sp. 5_7_47FAA
18 reactions and 14 genes.

1. L-aspartate oxidase, EC 1.4.3.16, 1.4.3.2
   L-aspartate(1-) + Water + O2 → Hydrogen peroxide + Ammonium + Oxaloacetate  (cytosol)
   Genes: 658664.3.peg.2945

2. L-aspartate oxidase, EC 1.5.99
   L-aspartate(1-) + Fumarate → proton + Iminoaspartate + Succinate  (cytosol)

3. quinolinate synthase, EC 2.5.1.72
   Dihydroxyacetone phosphate + Iminoaspartate → 2 Water + hydrogenphosphate + quinolinate(2-)  (cytosol)
   Genes: 658664.3.peg.2943

4. Nicotinate-Nucleotide Diphosphorylase (Carboxylating), EC 2.4.2.19
   2 proton + 5-Phospho-alpha-D-ribose 1-diphosphate + quinolinate(2-) → carbon dioxide + Nicotinate D-ribonucleotide + Diphosphate  (cytosol)
   Genes: 658664.3.peg.2944 or 658664.3.peg.4452

5. Nicotinate-Nucleotide Adenylyltransferase, EC 2.7.7.1, 2.7.7.18
   ATP + proton + Nicotinate D-ribonucleotide → Deamino-NAD+ + Diphosphate  (cytosol)
   Genes: 658664.3.peg.3209

6. NAD synthase (nh3), EC 6.3.1.5, 6.3.5.1
   ATP + Deamino-NAD+ + Ammonium → AMP + proton + Nicotinamide adenine dinucleotide + Diphosphate  (cytosol)
   Genes: 658664.3.peg.3044

7. NAD Synthase (Glutamine-Hydrolysing), EC 6.3.5.1
   ATP + Deamino-NAD+ + L-glutamine + Water → AMP + L-glutamate(1-) + proton + Nicotinamide adenine dinucleotide + Diphosphate  (cytosol)
   Genes: 658664.3.peg.3044

8. Nicotinate-nucleotide dimethylbenzimidazole phosphoribosyltransferase, EC 2.4.2.21
   5,6-Dimethylbenzimidazole + Nicotinate D-ribonucleotide → N1-(5-Phospho-alpha-D-ribosyl)-5,6-dimethylbenzimidazole + proton + Nicotinate  (cytosol)
   Genes: 658664.3.peg.2997

9. NAPRTase, EC 2.4.2.11
   proton + Nicotinate + 5-Phospho-alpha-D-ribose 1-diphosphate → Nicotinate D-ribonucleotide + Diphosphate  (cytosol)
   Genes: 658664.3.peg.2589

10. nucleotide phosphatase, EC 2.4.2.1
   proton + Nicotinate + alpha-D-Ribose 1-phosphate ⇌ Nicotinate D-ribonucleoside + hydrogenphosphate  (cytosol)
   Genes: 658664.3.peg.3636

11. L-aspartate oxidase, EC 1.4.3.16
   L-aspartate(1-) + O2 → Hydrogen peroxide + proton + Iminoaspartate  (cytosol)
   Genes: 658664.3.peg.2945

12. L-aspartate oxidase
   L-aspartate(1-) + FMN → Reduced FMN + proton + Iminoaspartate  (cytosol)
   Genes: 658664.3.peg.2945

13. NAD Kinase, EC 2.7.1.23
   ATP + Nicotinamide adenine dinucleotide → ADP + proton + Nicotinamide adenine dinucleotide phosphate  (cytosol)
   Genes: 658664.3.peg.2782

14. NAD kinase (dTTP), EC 2.7.1.23
   dTTP + Nicotinamide adenine dinucleotide → dTDP + proton + Nicotinamide adenine dinucleotide phosphate  (cytosol)
   Genes: 658664.3.peg.2782

15. Purine-Nucleoside Phosphorylase, EC 2.4.2, 2.4.2.1
   hydrogenphosphate + N-Ribosylnicotinamide ⇌ proton + Nicotinamide + alpha-D-Ribose 1-phosphate  (cytosol)
   Genes: 658664.3.peg.3636

16. nicotinamidase, EC 3.5.1.19
   Water + Nicotinamide → Nicotinate + Ammonium  (cytosol)
   Genes: 658664.3.peg.3455

17. NAD(P) transhydrogenase (B-specific)
   Nicotinamide adenine dinucleotide + Nicotinamide adenine dinucleotide phosphate - reduced ⇌ Nicotinamide adenine dinucleotide - reduced + Nicotinamide adenine dinucleotide phosphate  (cytosol)
   Genes: 658664.3.peg.2728 and 658664.3.peg.2729 and 658664.3.peg.2731

18. NAD(P) transhydrogenase, EC 1.6.1.1
   2 proton [extracellular space] + Nicotinamide adenine dinucleotide - reduced [cytosol] + Nicotinamide adenine dinucleotide phosphate [cytosol] → 2 proton [cytosol] + Nicotinamide adenine dinucleotide [cytosol] + Nicotinamide adenine dinucleotide phosphate - reduced [cytosol]
   Genes: 658664.3.peg.2728 and 658664.3.peg.2729 and 658664.3.peg.2731

Genes: 658664.3.peg.2945, 658664.3.peg.2782, 658664.3.peg.3044, 658664.3.peg.2589, 658664.3.peg.3455, 658664.3.peg.3209, 658664.3.peg.2997, 658664.3.peg.2944, 658664.3.peg.4452, 658664.3.peg.3636, 658664.3.peg.2943, 658664.3.peg.2728, 658664.3.peg.2729, 658664.3.peg.2731